Starch and sucrose metabolism in Haemophilus haemolyticus M19501
Subsystem of AGORA2 Haemophilus haemolyticus M19501, a genome-scale metabolic model of Haemophilus haemolyticus M19501, version 2.01. It holds 8 reactions and 7 genes.
Reactions are grouped by the subsystem they have in other AGORA2 strains.

1. Amylomaltase (maltotriose), EC 2.4.1.25
   Maltose + maltotriose => D-glucose + Maltotetraose  (cytoplasm)
   Genes: g.23309.CDS.1143

2. Amylomaltase (maltotetraose), EC 2.4.1.25
   Maltose + Maltotetraose => D-glucose + maltopentaose  (cytoplasm)
   Genes: g.23309.CDS.1143

3. Amylomaltase (maltopentaose), EC 2.4.1.25
   Maltose + maltopentaose => D-glucose + Maltohexaose  (cytoplasm)
   Genes: g.23309.CDS.1143

4. Amylomaltase (maltohexaose), EC 2.4.1.25
   Maltose + Maltohexaose => D-glucose + maltoheptaose  (cytoplasm)
   Genes: g.23309.CDS.1143

5. glycogen synthase (ADPGlc), EC 2.4.1.21
   ADP alpha-D-glucoside(2-) => ADP + Glycogen + H+  (cytoplasm)
   Genes: g.23309.CDS.1598 or g.23309.CDS.885

6. glycogen phosphorylase
   Glycogen + phosphate => D-Glucose 1-phosphate  (cytoplasm)
   Genes: g.23309.CDS.342 or g.23309.CDS.1472

7. 3 phospho D glyceroyl phosphate alpha D glucose 1 phosphate 6 phosphotransferase
   3-Phospho-D-glyceroyl phosphate + D-Glucose 1-phosphate <=> 3-Phospho-D-glycerate + Alpha-D-Glucose 1,6-bisphosphate  (cytoplasm)
   Genes: g.23309.CDS.772

8. Alpha-Glucosidase, EC 3.2.1.20
   H2O + Maltose => 2 D-glucose  (cytoplasm)
   Genes: g.23309.CDS.341